Glycine, serine and threonine metabolism - Thermosipho sp. 1063
KEGG pathway thp00260
Organism: Thermosipho sp. 1063 (Prokaryotes > Bacteria > Thermotogota > Thermosipho)
The steps and any description are KEGG's general ones. This genome's genes are matched to them by orthology.
Class: Metabolism > Amino acid metabolism

Serine is derived from 3-phospho-D-glycerate, an intermediate of glycolysis, and glycine is derived from serine. Threonine is an essential amino acid, which animals cannot synthesize. In bacteria and plants, threonine is derived from aspartate.

## Glycine cleavage system (module M00621, complete in this genome)
1. Glycine + Lipoylprotein <=> [Protein]-S8-aminomethyldihydrolipoyllysine + CO2 (R03425, EC 1.4.4.2). Catalysed by glycine cleavage system P protein (glycine dehydrogenase) subunit 1: BG95_00980; glycine cleavage system P protein (glycine dehydrogenase) subunit 2: BG95_00985.
2. [Protein]-S8-aminomethyldihydrolipoyllysine + Tetrahydrofolate <=> Dihydrolipoylprotein + 5,10-Methylenetetrahydrofolate + Ammonia (R04125, EC 2.1.2.10). Catalysed by glycine cleavage system T protein (aminomethyltransferase): BG95_00975.
3. Dihydrolipoylprotein => Lipoylprotein. Dihydrolipoylprotein + NAD+ <=> Lipoylprotein + NADH + H+ (R03815, EC 1.8.1.4). Catalysed by dihydrolipoyl dehydrogenase: BG95_04310.
4. From the substrate of step 2: Glycine + Tetrahydrofolate => Ammonia + 5,10-Methylenetetrahydrofolate. Glycine + Tetrahydrofolate + NAD+ <=> 5,10-Methylenetetrahydrofolate + Ammonia + CO2 + NADH + H+ (R01221, EC 1.4.1.27). Catalysed by glycine cleavage system P protein (glycine dehydrogenase) subunit 1: BG95_00980; glycine cleavage system P protein (glycine dehydrogenase) subunit 2: BG95_00985; dihydrolipoyl dehydrogenase: BG95_04310; glycine cleavage system T protein (aminomethyltransferase): BG95_00975; glycine cleavage system H protein: BG95_00125.

## Threonine biosynthesis, aspartate => homoserine => threonine (module M00018, partly present)
1. L-Aspartate => 4-Phospho-L-aspartate. ATP + L-Aspartate <=> ADP + 4-Phospho-L-aspartate (R00480, EC 2.7.2.4). Catalysed by aspartate kinase: BG95_00950.
2. 4-Phospho-L-aspartate => L-Aspartate 4-semialdehyde. L-Aspartate 4-semialdehyde + Orthophosphate + NADP+ <=> 4-Phospho-L-aspartate + NADPH + H+ (R02291, EC 1.2.1.11). Catalysed by aspartate-semialdehyde dehydrogenase: BG95_00925.
3. L-Aspartate 4-semialdehyde <=> L-Homoserine. Reaction R01773 or R01775. No gene is listed for this step.
4. L-Homoserine => O-Phospho-L-homoserine. Reaction R01771. No gene is listed for this step.
5. O-Phospho-L-homoserine => L-Threonine. O-Phospho-L-homoserine + H2O <=> L-Threonine + Orthophosphate (R01466, EC 4.2.3.1). Catalysed by threonine synthase: BG95_07390.

## Further reactions
* Glycine <=> L-Serine. 5,10-Methylenetetrahydrofolate + Glycine + H2O <=> Tetrahydrofolate + L-Serine (R00945, EC 2.1.2.1). Catalysed by glycine hydroxymethyltransferase: glyA (BG95_04865).
* L-Serine => Pyruvate. L-Serine <=> Pyruvate + Ammonia (R00220, EC 4.3.1.17). Catalysed by L-serine dehydratase: BG95_02780, BG95_02785.
* L-Threonine <=> Glycine. L-Threonine <=> Glycine + Acetaldehyde (R00751, EC 4.1.2.48). Catalysed by threonine aldolase: BG95_01270.
* Glycine <=> L-2-Amino-3-oxobutanoic acid. Acetyl-CoA + Glycine <=> CoA + L-2-Amino-3-oxobutanoic acid (R00371, EC 2.3.1.29). Catalysed by glycine C-acetyltransferase: BG95_07505.
* Glycine <=> L-Allothreonine. L-Allothreonine <=> Glycine + Acetaldehyde (R06171, EC 4.1.2.48). Catalysed by threonine aldolase: BG95_01270.
* L-Threonine => L-2-Amino-3-oxobutanoic acid. L-Threonine + NAD+ <=> L-2-Amino-3-oxobutanoic acid + NADH + H+ (R01465, EC 1.1.1.103). Catalysed by threonine 3-dehydrogenase: tdh (BG95_07510).
* L-Serine <=> Hydroxypyruvate. L-Serine + Pyruvate <=> Hydroxypyruvate + L-Alanine (R00585, EC 2.6.1.51). Catalysed by serine---pyruvate transaminase: BG95_01725.
* L-Serine => L-Tryptophan. L-Serine + Indoleglycerol phosphate <=> L-Tryptophan + D-Glyceraldehyde 3-phosphate + H2O (R02722, EC 4.2.1.20). Catalysed by tryptophan synthase beta chain: BG95_04605.
* D-Glycerate <=> Hydroxypyruvate. D-Glycerate + NAD+ <=> Hydroxypyruvate + NADH + H+ (R01388, EC 1.1.1.81). Catalysed by hydroxypyruvate reductase: BG95_01730.
* D-Glycerate <=> Hydroxypyruvate. D-Glycerate + NADP+ <=> Hydroxypyruvate + NADPH + H+ (R01392, EC 1.1.1.81). Catalysed by hydroxypyruvate reductase: BG95_01730.
* D-Glycerate => 2-Phospho-D-glycerate. D-Glycerate + ATP <=> 2-Phospho-D-glycerate + ADP (R08572, EC 2.7.1.165). Catalysed by glycerate 2-kinase: BG95_01595.
* 2-Phospho-D-glycerate <=> 3-Phospho-D-glycerate (R01518, EC 5.4.2.12). Catalysed by 2,3-bisphosphoglycerate-independent phosphoglycerate mutase: BG95_07795.

## Modules complete in this genome
* Glycine cleavage system (M00621)
